One subsystem of SRR9220228.asm1 (Gibbons-Lab/2021_microbiome_course_data), a genome-scale metabolic model of an organism or community that the file does not name: 24 reactions and 33 genes.
The model file names no subsystems; reactions are grouped by the subsystem or pathway that their identifiers have in BiGG, VMH, KEGG or MetaCyc, so a group may be only a fragment of its pathway.

reaction | equation | compartment | EC | gene rule | PMID
3-hydroxyisobutyryl-CoA hydrolase | (S)-3-Hydroxyisobutyryl-CoA + H2O → 3-Hydroxy-2-methylpropanoate + CoA + H+ | cytosol | 3.1.2.4 | k141_496_79 | -
3-hydroxyisobutyrate dehydrogenase | 3-Hydroxy-2-methylpropanoate + NAD+ → H+ + (S)-Methylmalonate semialdehyde + NADH | cytosol | 1.1.1.35 | k141_505_3 | -
L 3 aminoisobutyrate transaminase | L-Alanine + (S)-Methylmalonate semialdehyde ⇌ L-3-Amino-isobutanoate + Pyruvate | cytosol | - | k141_204_25 | -
2-aceto-2-hydroxybutanoate synthase | 2-Oxobutanoate + H+ + Pyruvate → (S)-2-Aceto-2-hydroxybutanoate + CO2 | cytosol | 2.2.1.6 | k141_126_4 or k141_147_24 or k141_412_112 or k141_412_113 or (k141_126_4 and k141_126_5) or (k141_126_4 and k141_412_112) or (k141_147_24 and k141_412_112) or (k141_184_116 and k141_184_117) or (k141_204_166 and k141_412_112) or (k141_412_112 and k141_412_113) | -
Ketol-acid reductoisomerase (2-Acetolactate) | (S)-2-Aceto-2-hydroxybutanoate + H+ + NADPH ⇌ (R)-2,3-Dihydroxy-3-methylpentanoate + NADP+ | cytosol | 1.1.1.86 | k141_126_10 | -
Dihydroxy-acid dehydratase (2,3-dihydroxy-3-methylpentanoate) | (R)-2,3-Dihydroxy-3-methylpentanoate → (S)-3-Methyl-2-oxopentanoate + H2O | cytosol | 4.2.1.9 | k141_126_7 or k141_425_149 | -
Isoleucine transaminase | 2-Oxoglutarate + L-Isoleucine ⇌ (S)-3-Methyl-2-oxopentanoate + L-Glutamate | cytosol | 2.6.1.42 | k141_126_6 or k141_216_100 | -
Leucine transaminase | 2-Oxoglutarate + L-Leucine ⇌ 4-Methyl-2-oxopentanoate + L-Glutamate | cytosol | 2.6.1.42, 2.6.1.6, 2.6.1.67 | k141_126_6 or k141_216_100 | -
Leucine transaminase (irreversible) | 4-Methyl-2-oxopentanoate + L-Glutamate → 2-Oxoglutarate + L-Leucine | cytosol | 2.6.1.42, 2.6.1.6, 2.6.1.67 | k141_126_6 or k141_496_248 | -
Valine transaminase | 2-Oxoglutarate + L-Valine ⇌ 3-Methyl-2-oxobutanoate + L-Glutamate | cytosol | 2.6.1.42, 2.6.1.6 | k141_126_6 or k141_216_100 | -
2-isopropylmalate synthase | 3-Methyl-2-oxobutanoate + Acetyl-CoA + H2O → 3-Carboxy-3-hydroxy-4-methylpentanoate + CoA + H+ | cytosol | 2.3.3.13 | k141_412_115 | -
2-isopropylmalate hydratase | 2-Isopropylmaleate + H2O ⇌ 3-Carboxy-3-hydroxy-4-methylpentanoate | cytosol | 4.2.1.33 | k141_412_117 or k141_412_118 or (k141_412_117 and k141_412_118) | -
Valine-pyruvate aminotransferase | 3-Methyl-2-oxobutanoate + L-Alanine ⇌ Pyruvate + L-Valine | cytosol | 2.6.1.66 | k141_184_15 | -
Acetolactate synthase | H+ + 2 Pyruvate → (S)-2-Acetolactate + CO2 | cytosol | 2.2.1.6 | k141_126_4 or k141_126_8 or k141_147_24 or k141_412_112 or k141_412_113 or (k141_126_4 and k141_126_5) or (k141_126_4 and k141_412_112) or (k141_184_116 and k141_184_117) or (k141_204_166 and k141_412_112) or (k141_412_112 and k141_412_113) | -
Ketol-acid reductoisomerase (2,3-dihydroxy-3-methylbutanoate) | (R)-2,3-Dihydroxy-3-methylbutanoate + NADP+ ⇌ (S)-2-Acetolactate + H+ + NADPH | cytosol | 1.1.1.383, 1.1.1.86 | k141_126_10 | -
Dihydroxy-acid dehydratase (2,3-dihydroxy-3-methylbutanoate) | (R)-2,3-Dihydroxy-3-methylbutanoate → 3-Methyl-2-oxobutanoate + H2O | cytosol | 4.2.1.9 | k141_126_7 or k141_425_149 | -
IBHH | 2 methylbutyraldehyde + NADH ⇌ H+ + Isobutanol + NAD+ | cytosol | - | k141_184_36 or k141_219_23 | -
3-isopropylmalate dehydrogenase | 3-Carboxy-2-hydroxy-4-methylpentanoate + NAD+ → 3-Carboxy-4-methyl-2-oxopentanoate + H+ + NADH | cytosol | 1.1.1.85 | k141_216_60 or k141_412_116 or k141_425_96 | -
2-Oxo-4-methyl-3-carboxypentanoate decarboxylation | 3-Carboxy-4-methyl-2-oxopentanoate + H+ → 4-Methyl-2-oxopentanoate + CO2 | cytosol | 1.1.1.85 | k141_216_60 or k141_412_116 (can also be spontaneous) | -
3-isopropylmalate dehydratase | 3-Carboxy-2-hydroxy-4-methylpentanoate ⇌ 2-Isopropylmaleate + H2O | cytosol | 4.2.1.33 | k141_412_117 or k141_412_118 or (k141_412_117 and k141_412_118) | -
Isovaleryl CoA synthetase | 3-Methylbutanoic acid + ATP + CoA → AMP + Isovaleryl-CoA + Diphosphate | cytosol | - | k141_221_6 | -
Methylmalonate semialdehyde dehydrogenase | 2-Methyl-3-oxopropanoate + CoA + NAD+ → CO2 + NADH + Propanoyl-CoA | cytosol | 1.2.1.27 | k141_213_2 or k141_229_139 | -
L-threonine deaminase | L-Threonine → 2-Oxobutanoate + Ammonium | cytosol | 4.3.1.19 | k141_126_8 or k141_299_25 or k141_412_112 or k141_412_113 or k141_425_110 or k141_485_229 | -
Isoleucine biosynthesi step i | 2-Oxobutanoate + Hydroxy ethyl Thiamin diphosphate → (S)-2-Aceto-2-hydroxybutanoate + Thiamine diphosphate | cytosol | - | (k141_126_4 and k141_126_5) or (k141_184_116 and k141_184_117) or (k141_412_112 and k141_412_113) | -

Subsystem: Valine, leucine, and isoleucine metabolism